A KEGG organism pathway
Organism: Limosilactobacillus fermentum IFO 3956 (Prokaryotes > Bacteria > Bacilli > Limosilactobacillus)
Genes are placed on KEGG's reference pathway by orthology. The organism may not use every step.

Genes:
- LAF_0366: enolase [K01689; EC 4.2.1.11]
- LAF_0370: ribonuclease R [K12573; EC 3.1.13.1]
- LAF_0209: ATP-dependent RNA helicase [K05592; EC 5.6.2.7]
- LAF_0877: DNA helicase [K03654; EC 5.6.2.4]
- LAF_0512: conserved hypothetical protein [K18682; EC 3.1.-.-]
- LAF_1549: conserved hypothetical protein [K12574; EC 3.1.-.-]
- LAF_0616: metallo-beta-lactamase superfamily protein [K12574; EC 3.1.-.-]
- LAF_0751: heat shock protein DnaK [K04043]
- LAF_0326: chaperonin GroEL [K04077; EC 5.6.1.7]
- LAF_0294: polyphosphate kinase [K00937; EC 2.7.4.1]

This pathway is RNA degradation - Limosilactobacillus fermentum IFO 3956.
KEGG pathway lfe03018
Class: Genetic Information Processing > Folding, sorting and degradation
